Reactions with no subsystem in Thermoanaerobacter sp. X514 (part 3 of 4)
Subsystem of Thermoanaerobacter sp. X514 SEED model (ModelSEED/ProjectNotebooks), a genome-scale metabolic model of Thermoanaerobacter sp. X514. It holds 571 reactions and 315 genes.

reaction | equation | compartment | EC | gene rule | PMID
rxn05294: DNA synthesis | 0.884 dATP + 0.6692 dGTP + 0.6684 dCTP + 0.8807 TTP <=> 3.1023 PPi + DNA | cytosol | - | (peg.1 and peg.10 and peg.1162 and peg.1281 and peg.1529 and peg.1530 and peg.1662 and peg.1678 and peg.1720 and peg.2 and peg.2039 and peg.2136 and peg.2283 and peg.2323 and peg.32 and peg.521 and peg.522 and peg.55 and peg.670 and peg.9) or (peg.1 and peg.10 and peg.1162 and peg.1281 and peg.1529 and peg.1530 and peg.1662 and peg.1678 and peg.1720 and peg.2 and peg.2039 and peg.2283 and peg.2323 and peg.2328 and peg.32 and peg.521 and peg.522 and peg.55 and peg.670 and peg.9) or (peg.1 and peg.10 and peg.1162 and peg.1281 and peg.1529 and peg.1530 and peg.1662 and peg.1720 and peg.1849 and peg.2 and peg.2039 and peg.2136 and peg.2283 and peg.2323 and peg.32 and peg.521 and peg.522 and peg.55 and peg.670 and peg.9) or (peg.1 and peg.10 and peg.1162 and peg.1281 and peg.1529 and peg.1530 and peg.1662 and peg.1720 and peg.1849 and peg.2 and peg.2039 and peg.2283 and peg.2323 and peg.2328 and peg.32 and peg.521 and peg.522 and peg.55 and peg.670 and peg.9) or (peg.1 and peg.10 and peg.1162 and peg.1281 and peg.1529 and peg.1530 and peg.1662 and peg.1720 and peg.2 and peg.2039 and peg.2136 and peg.2283 and peg.2323 and peg.32 and peg.495 and peg.521 and peg.522 and peg.55 and peg.670 and peg.9) or (peg.1 and peg.10 and peg.1162 and peg.1281 and peg.1529 and peg.1530 and peg.1662 and peg.1720 and peg.2 and peg.2039 and peg.2136 and peg.2283 and peg.2323 and peg.32 and peg.521 and peg.522 and peg.55 and peg.670 and peg.692 and peg.9) or (peg.1 and peg.10 and peg.1162 and peg.1281 and peg.1529 and peg.1530 and peg.1662 and peg.1720 and peg.2 and peg.2039 and peg.2283 and peg.2323 and peg.2328 and peg.32 and peg.495 and peg.521 and peg.522 and peg.55 and peg.670 and peg.9) or (peg.1 and peg.10 and peg.1162 and peg.1281 and peg.1529 and peg.1530 and peg.1662 and peg.1720 and peg.2 and peg.2039 and peg.2283 and peg.2323 and peg.2328 and peg.32 and peg.521 and peg.522 and peg.55 and peg.670 and peg.692 and peg.9) or (peg.1 and peg.10 and peg.1281 and peg.1529 and peg.1530 and peg.1612 and peg.1662 and peg.1678 and peg.1720 and peg.2 and peg.2039 and peg.2136 and peg.2283 and peg.2323 and peg.32 and peg.521 and peg.522 and peg.55 and peg.670 and peg.9) or (peg.1 and peg.10 and peg.1281 and peg.1529 and peg.1530 and peg.1612 and peg.1662 and peg.1678 and peg.1720 and peg.2 and peg.2039 and peg.2283 and peg.2323 and peg.2328 and peg.32 and peg.521 and peg.522 and peg.55 and peg.670 and peg.9) or (peg.1 and peg.10 and peg.1281 and peg.1529 and peg.1530 and peg.1612 and peg.1662 and peg.1720 and peg.1849 and peg.2 and peg.2039 and peg.2136 and peg.2283 and peg.2323 and peg.32 and peg.521 and peg.522 and peg.55 and peg.670 and peg.9) or (peg.1 and peg.10 and peg.1281 and peg.1529 and peg.1530 and peg.1612 and peg.1662 and peg.1720 and peg.1849 and peg.2 and peg.2039 and peg.2283 and peg.2323 and peg.2328 and peg.32 and peg.521 and peg.522 and peg.55 and peg.670 and peg.9) or (peg.1 and peg.10 and peg.1281 and peg.1529 and peg.1530 and peg.1612 and peg.1662 and peg.1720 and peg.2 and peg.2039 and peg.2136 and peg.2283 and peg.2323 and peg.32 and peg.495 and peg.521 and peg.522 and peg.55 and peg.670 and peg.9) or (peg.1 and peg.10 and peg.1281 and peg.1529 and peg.1530 and peg.1612 and peg.1662 and peg.1720 and peg.2 and peg.2039 and peg.2136 and peg.2283 and peg.2323 and peg.32 and peg.521 and peg.522 and peg.55 and peg.670 and peg.692 and peg.9) or (peg.1 and peg.10 and peg.1281 and peg.1529 and peg.1530 and peg.1612 and peg.1662 and peg.1720 and peg.2 and peg.2039 and peg.2283 and peg.2323 and peg.2328 and peg.32 and peg.495 and peg.521 and peg.522 and peg.55 and peg.670 and peg.9) or (peg.1 and peg.10 and peg.1281 and peg.1529 and peg.1530 and peg.1612 and peg.1662 and peg.1720 and peg.2 and peg.2039 and peg.2283 and peg.2323 and peg.2328 and peg.32 and peg.521 and peg.522 and peg.55 and peg.670 and peg.692 and peg.9) | -
rxn01353: ATP:nucleoside-diphosphate phosphatransferase | ATP + dGDP <=> ADP + dGTP | cytosol | 2.7.4.6 | peg.2173 | -
rxn05421: 8-methyl-nonanoyl-ACP:malonyl-[acyl-carrier-protein] C-acyltransferase (decarboxylating) | H+ + Malonyl-acyl-carrierprotein- + 8-methyl-nonanoyl-ACP => CO2 + ACP + 10-methyl-3-oxo-undecanoyl-ACP | cytosol | 2.3.1.0 | peg.1683 and peg.1688 | -
rxn05422: 10-methyl-3-oxo-undecanoyl-ACP:NADP+ oxidoreductase | NADPH + H+ + 10-methyl-3-oxo-undecanoyl-ACP <=> NADP + 10-methyl-3-hydroxy-undecanoyl-ACP | cytosol | 1.1.1.0 | peg.1685 or peg.1766 | -
rxn05423: 10-methyl-3-hydroxy-undecanoyl-ACP hydro-lyase | 10-methyl-3-hydroxy-undecanoyl-ACP <=> H2O + 10-methyl-trans-undec-2-enoyl-ACP | cytosol | 4.2.1.0 | peg.111 | -
rxn05187: Vitamin ABC transport | H2O [cytosol] + ATP [cytosol] + Vitamin B12 [extracellular] => ADP [cytosol] + Phosphate [cytosol] + H+ [cytosol] + Vitamin B12 [cytosol] | several | - | (peg.1886 and peg.1888) or (peg.288 and peg.290) | -
rxn03446: O-Phospho-4-hydroxy-L-threonine phospho-lyase (adding water) | H2O + 4-(Phosphonooxy)-threonine => Phosphate + H+ + 4-Hydroxy-L-threonine | cytosol | 4.2.3.1 | peg.2249 | -
rxn10147: Cob(1)alamin transport via ABC system | H2O [cytosol] + ATP [cytosol] + Cbl [extracellular] => ADP [cytosol] + Phosphate [cytosol] + H+ [cytosol] + Cbl [cytosol] | several | 3.6.3.33 | (peg.1886 and peg.1888) or (peg.288 and peg.290) | -
rxn09657: Thiamine transport in via proton symport | H+ [extracellular] + Thiamin [extracellular] => H+ [cytosol] + Thiamin [cytosol] | several | - | peg.1917 | -
rxn05180: Carnitine-ABC transport | H2O [cytosol] + ATP [cytosol] + Carnitine [extracellular] => ADP [cytosol] + Phosphate [cytosol] + H+ [cytosol] + Carnitine [cytosol] | several | - | peg.1171 | -
rxn05145: Orthophosphate-ABC transport | H2O [cytosol] + ATP [cytosol] + Phosphate [extracellular] <=> ADP [cytosol] + 2 Phosphate [cytosol] + H+ [cytosol] | several | 3.6.3.27, 3.A.1.7.-, 7.3.2.1 | (peg.1940 and peg.1942 and peg.1943) or peg.246 | -
rxn05460: 3-Oxooctodecanoyl-ACP:malonyl-[acyl-carrier-protein] C-acyltransferase (decarboxylating) | H+ + hexadecanoyl-acp + Malonyl-acyl-carrierprotein- => CO2 + ACP + 3-Oxooctodecanoyl-ACP | cytosol | 2.3.1.0 | peg.1683 and peg.1688 | -
rxn05461: 3-Hydroxyoctodecanoyl-ACP:NADP+ oxidoreductase | NADPH + H+ + 3-Oxooctodecanoyl-ACP <=> NADP + 3-Hydroxyoctodecanoyl-ACP | cytosol | 1.1.1.0 | peg.1685 or peg.1766 | -
rxn05462: trans-Octodec-2-enoyl-ACP hydro-lyase | 3-Hydroxyoctodecanoyl-ACP <=> H2O + trans-Octodec-2-enoyl-ACP | cytosol | 4.2.1.0 | peg.111 | -
rxn05555: iron (II) transport via ABC system | H2O [cytosol] + ATP [cytosol] + Fe2+ [extracellular] => ADP [cytosol] + Phosphate [cytosol] + H+ [cytosol] + Fe2+ [cytosol] | several | - | peg.1113 or peg.183 | -
rxn05209: Proton sodium antiport | H+ [cytosol] + Na+ [extracellular] <=> H+ [extracellular] + Na+ [cytosol] | several | - | peg.1288 and peg.949 | -
rxn05535: Dipeptide transport via ABC system (gly-met) | H2O [cytosol] + ATP [cytosol] + Gly-Met [extracellular] => ADP [cytosol] + Phosphate [cytosol] + H+ [cytosol] + Gly-Met [cytosol] | several | 3.6.3.23, 3.A.1.5.- | (peg.1753 and peg.1754) or peg.2100 or (peg.530 and peg.531 and peg.532 and peg.533 and peg.534) or (peg.603 and peg.604 and peg.605 and peg.606 and peg.607) | -
rxn05507: arsenite transporter via uniport | Arsenite [cytosol] <=> Arsenite [extracellular] | several | - | peg.1555 | -
rxn05413: 4-methyl-pentanoyl-ACP:malonyl-[acyl-carrier-protein] C-acyltransferase (decarboxylating) | H+ + Malonyl-acyl-carrierprotein- + 4-methyl-pentanoyl-ACP => CO2 + ACP + 6-methyl-3-oxo-heptanoyl-ACP | cytosol | 2.3.1.0 | peg.1683 and peg.1688 | -
rxn05414: 6-methyl-3-oxo-heptanoyl-ACP:NADP+ oxidoreductase | NADPH + H+ + 6-methyl-3-oxo-heptanoyl-ACP <=> NADP + 6-methyl-3-hydroxy-heptanoyl-ACP | cytosol | 1.1.1.0 | peg.1685 or peg.1766 | -
rxn05415: 6-methyl-3-hydroxy-heptanoyl-ACP hydro-lyase | 6-methyl-3-hydroxy-heptanoyl-ACP <=> H2O + 6-methyl-trans-hept-2-enoyl-ACP | cytosol | 4.2.1.0 | peg.111 | -
rxn12851: Gly-Try ABC transporters | H2O [cytosol] + ATP [cytosol] + Gly-Tyr [extracellular] => ADP [cytosol] + Phosphate [cytosol] + Gly-Tyr [cytosol] | several | 3.A.1.5.- | (peg.1753 and peg.1754) or peg.2100 or (peg.530 and peg.531 and peg.532 and peg.533 and peg.534) or (peg.603 and peg.604 and peg.605 and peg.606 and peg.607) | -
rxn05295: mRNA synthesis | 0.7706 ATP + 0.9496 GTP + 0.5853 CTP + 0.6331 UTP <=> 2.9386 PPi + mRNA | cytosol | - | (peg.1282 and peg.1449 and peg.1610 and peg.1671 and peg.1682 and peg.189 and peg.2348 and peg.837 and peg.838 and peg.873) or (peg.1282 and peg.1610 and peg.1671 and peg.1682 and peg.189 and peg.2348 and peg.753 and peg.837 and peg.838 and peg.873) | -
rxn00295: UDP-N-acetyl-D-glucosamine 4-epimerase | UDP-N-acetylglucosamine <=> UDP-N-acetyl-D-galactosamine | cytosol | 5.1.3.7 | peg.1062 | -
rxn05247: FACOAL140(ISO) | ATP + CoA + H+ + fa1 => PPi + AMP + fa1coa | cytosol | 6.2.1.3 | peg.1037 | -
rxn05232: Ribonucleotide reductase: ATP | ATP + trdrd => H2O + dATP + trdox | cytosol | 1.17.4.2 | peg.1116 | -
rxn09562: guanylate kinase (GMP:dATP) | dATP + GMP <=> GDP + dADP | cytosol | 2.7.4.8 | peg.1723 | -
rxn00839: ATP:nucleoside-diphosphate phosphatransferase | ATP + dADP <=> ADP + dATP | cytosol | 2.7.4.6 | peg.2173 | -
rxn04454 | Isochorismate => Pyruvate + SALC | cytosol | 4.1.99.- | peg.2272 and peg.2273 | -
rxn03838 | H2O + Manninotriose <=> Galactose + Melibiose | cytosol | 3.2.1.22 | peg.1068 or peg.382 | -
rxn00818: Raffinose galactohydrolase | H2O + Melitose <=> Sucrose + Galactose | cytosol | 3.2.1.22 | peg.1068 or peg.382 | -
rxn02596: a-galactosidase (stachyose) | H2O + Stachyose <=> Galactose + Melitose | cytosol | 3.2.1.22 | peg.1068 or peg.382 | -
rxn05543: Dipeptide transport via ABC system (ala-his) | H2O [cytosol] + ATP [cytosol] + Ala-His [extracellular] => ADP [cytosol] + Phosphate [cytosol] + H+ [cytosol] + Ala-His [cytosol] | several | 3.6.3.23, 3.A.1.5.- | (peg.1753 and peg.1754) or peg.2100 or (peg.530 and peg.531 and peg.532 and peg.533 and peg.534) or (peg.603 and peg.604 and peg.605 and peg.606 and peg.607) | -
rxn01103: 3-Phospho-D-glyceroyl phosphate phosphohydrolase | H2O + 1,3-Bisphospho-D-glycerate => Phosphate + 2 H+ + 3-Phosphoglycerate | cytosol | 3.6.1.7 | peg.1272 | -
rxn08975: NADH dehydrogenase (ubiquinone-8 ) | NADH + H+ + Ubiquinone-8 => NAD + Ubiquinol-8 | cytosol | 1.6.5.3 | peg.2294 | -
rxn10314: anteisopentadecanoyl-lipoteichoic acid synthesis (n=24), linked, N-acetylglucosamine substituted | 24 UDP-N-acetylglucosamine + Anteisopentadecanoyllipoteichoic acid (n=24), linked, unsubstituted <=> 24 UDP + Anteisopentadecanoyllipoteichoic acid (n=24), linked, N-acetyl-D-glucosamine | cytosol | 2.7.8.- | peg.1513 | -
rxn05534: Dipeptide transport via ABC system (gly-glu) | H2O [cytosol] + ATP [cytosol] + gly-glu-L [extracellular] => ADP [cytosol] + Phosphate [cytosol] + H+ [cytosol] + gly-glu-L [cytosol] | several | - | (peg.1753 and peg.1754) or peg.2100 or (peg.530 and peg.531 and peg.532 and peg.533 and peg.534) or (peg.603 and peg.604 and peg.605 and peg.606 and peg.607) | -
rxn05618: manganese transport in via proton symport | Mn2+ [extracellular] + H+ [extracellular] => Mn2+ [cytosol] + H+ [cytosol] | several | 2.A.55.-.- | peg.1556 or peg.2195 | -
rxn05167: D-Xylose-ABC transport | H2O [cytosol] + ATP [cytosol] + Xylose [extracellular] => ADP [cytosol] + Phosphate [cytosol] + H+ [cytosol] + Xylose [cytosol] | several | - | peg.219 | -
rxn12849: Gly-Leu ABC transporters | H2O [cytosol] + ATP [cytosol] + Gly-Leu [extracellular] => ADP [cytosol] + Phosphate [cytosol] + Gly-Leu [cytosol] | several | 3.A.1.5.- | (peg.1753 and peg.1754) or peg.2100 or (peg.530 and peg.531 and peg.532 and peg.533 and peg.534) or (peg.603 and peg.604 and peg.605 and peg.606 and peg.607) | -
rxn00002: Urea-1-carboxylate amidohydrolase | H2O + 3 H+ + Allophanate => 2 CO2 + 2 NH3 | cytosol | 3.5.1.54 | peg.1558 and peg.1559 | -
rxn10060: NAD kinase (dTTP) | NAD + TTP <=> NADP + dTDP | cytosol | 2.7.1.23 | peg.1505 | -
rxn05619: molybdate transport via ABC system | H2O [cytosol] + ATP [cytosol] + Molybdate [extracellular] => ADP [cytosol] + Phosphate [cytosol] + H+ [cytosol] + Molybdate [cytosol] | several | 3.6.3.29, 3.A.1.8.- | peg.1360 and peg.1361 and peg.1362 | -
rxn00509: Succinate-semialdehyde:NADP+ oxidoreductase | H2O + NADP + 4-Oxobutanoate <=> NADPH + Succinate + 2 H+ | cytosol | 1.2.1.16 | peg.1869 | -
rxn08527: fumarate reductase | Fumarate + Menaquinol 8 <=> Succinate + Menaquinone 8 | cytosol | 1.3.99.1 | peg.601 | -
rxn08528: fumarate reductase | Fumarate + 2-Demethylmenaquinol 8 <=> Succinate + 2-Demethylmenaquinone 8 | cytosol | 1.3.99.1 | peg.601 | -
rxn09272: succinate dehydrogenase (irreversible) | Succinate + Ubiquinone-8 <=> Fumarate + Ubiquinol-8 | cytosol | 1.3.99.1 | peg.601 | -
rxn00288: Succinate:(acceptor) oxidoreductase | FAD + Succinate <=> Fumarate + FADH2 | cytosol | 1.3.99.1 | peg.601 | -
rxn04712 | Fumarate + 2-Methylnaphthalene => Naphthyl-2-methyl-succinic acid | cytosol | 4.1.99.- | peg.2272 and peg.2273 | -
rxn00336: Isocitrate glyoxylate-lyase | Isocitrate <=> Succinate + Glyoxalate | cytosol | 4.1.3.1 | GAP FILLING | -
rxn00324: Glycolate:NADP+ oxidoreductase | NADP + Glycolate <=> NADPH + Glyoxalate + H+ | cytosol | 1.1.1.79 | peg.1053 | -
rxn08976: NADH dehydrogenase (demethylmenaquinone-8 & 0 protons) | NADH + H+ + 2-Demethylmenaquinone 8 => NAD + 2-Demethylmenaquinol 8 | cytosol | 1.6.5.3 | peg.2294 | -
rxn10094: S-adenosylmethione:2-demethylmenaquinone methyltransferase | S-Adenosyl-L-methionine + 2-Demethylmenaquinone 8 => S-Adenosyl-homocysteine + H+ + Menaquinone 8 | cytosol | - | peg.1098 | -
rxn08971: NADH dehydrogenase (menaquinone-8 & 0 protons) | NADH + H+ + Menaquinone 8 => NAD + Menaquinol 8 | cytosol | 1.6.5.3 | peg.2294 | -
rxn08336: dihydroorotic acid (menaquinone-8) | S-Dihydroorotate + Menaquinone 8 => Orotate + Menaquinol 8 | cytosol | 1.3.3.1 | peg.1539 or (peg.1772 and peg.1773) | -
rxn01362: Orotidine-5'-phosphate:pyrophosphate phosphoribosyltransferase | PRPP + Orotate => PPi + Orotidylic acid | cytosol | 2.4.2.10 | peg.1771 | -
rxn00710: Orotidine-5'-phosphate carboxy-lyase | H+ + Orotidylic acid => CO2 + UMP | cytosol | 4.1.1.23 | peg.1774 | -
rxn10344: Lead (Pb+2) ABC transporter | H2O [cytosol] + ATP [cytosol] + Pb [cytosol] => ADP [cytosol] + Phosphate [cytosol] + H+ [cytosol] + Pb [extracellular] | several | - | peg.754 | -
rxn05622: sodium transport out via ABC system | H2O [cytosol] + ATP [cytosol] + Na+ [cytosol] => ADP [cytosol] + Phosphate [cytosol] + H+ [cytosol] + Na+ [extracellular] | several | 3.6.3.7, 7.2.2.1, 7.2.2.3 | (peg.332 and peg.333) or peg.352 | -
rxn05533: Dipeptide transport via ABC system (ala-asp) | H2O [cytosol] + ATP [cytosol] + ala-L-asp-L [extracellular] => ADP [cytosol] + Phosphate [cytosol] + H+ [cytosol] + ala-L-asp-L [cytosol] | several | 3.6.3.23, 3.A.1.5.- | (peg.1753 and peg.1754) or peg.2100 or (peg.530 and peg.531 and peg.532 and peg.533 and peg.534) or (peg.603 and peg.604 and peg.605 and peg.606 and peg.607) | -
rxn05150: Zinc-ABC transport | H2O [cytosol] + ATP [cytosol] + Zn2+ [extracellular] => ADP [cytosol] + Phosphate [cytosol] + Zn2+ [cytosol] + H+ [cytosol] | several | 3.A.1.15.-, 7.2.2.s | peg.269 and peg.270 and peg.271 | -
rxn05598: Lactose transport out via ABC system | H2O [cytosol] + ATP [cytosol] + LACT [extracellular] => ADP [cytosol] + Phosphate [cytosol] + H+ [cytosol] + LACT [cytosol] | several | 3.6.3.18 | peg.1075 | -
rxn10315: isohexadecanoyl-lipoteichoic acid synthesis (n=24), linked, N-acetylglucosamine substituted | 24 UDP-N-acetylglucosamine + Isohexadecanoyllipoteichoic acid (n=24), linked, unsubstituted <=> 24 UDP + Isohexadecanoyllipoteichoic acid (n=24), linked, N-acetyl-D-glucosamine | cytosol | 2.7.8.- | peg.1513 | -
rxn00105: ATP:nicotinamide-nucleotide adenylyltransferase | ATP + Nicotinamide ribonucleotide <=> NAD + PPi | cytosol | 2.7.7.1 | peg.2060 | -
rxn05250: FACOAL160(ISO) | ATP + CoA + H+ + fa6 => PPi + AMP + fa6coa | cytosol | 6.2.1.3 | peg.1037 | -
rxn05596: potassium transport out via proton antiport | H+ [extracellular] + K+ [cytosol] <=> H+ [cytosol] + K+ [extracellular] | several | 2.A.37.-.- | peg.138 and peg.139 | -
rxn05526: chromate transport out via proton antiport | H+ [extracellular] + chromate [cytosol] <=> H+ [cytosol] + chromate [extracellular] | several | 2.A.51.-.- | peg.2296 and peg.2297 | -
rxn10174: maltohexaose transport via ABC system | H2O [cytosol] + ATP [cytosol] + Maltohexaose [extracellular] => ADP [cytosol] + Phosphate [cytosol] + H+ [cytosol] + Maltohexaose [cytosol] | several | - | (peg.1151 and peg.1152 and peg.1153) or (peg.383 and peg.385) | -
rxn05248: FACOAL150(anteiso) | ATP + CoA + H+ + fa4 => PPi + AMP + fa4coa | cytosol | 6.2.1.3 | peg.1037 | -
rxn05539: Dipeptide transport via ABC system (cgly) | H2O [cytosol] + ATP [cytosol] + Cys-Gly [extracellular] => ADP [cytosol] + Phosphate [cytosol] + H+ [cytosol] + Cys-Gly [cytosol] | several | 3.6.3.23, 3.A.1.5.- | (peg.1753 and peg.1754) or peg.2100 or (peg.530 and peg.531 and peg.532 and peg.533 and peg.534) or (peg.603 and peg.604 and peg.605 and peg.606 and peg.607) | -
rxn05170: Maltose-ABC transport | H2O [cytosol] + ATP [cytosol] + Maltose [extracellular] => ADP [cytosol] + Phosphate [cytosol] + H+ [cytosol] + Maltose [cytosol] | several | 3.6.3.18, 3.6.3.19, 3.A.1.1.- | peg.1019 or peg.1065 or peg.1075 or (peg.1089 and peg.1090) or (peg.1151 and peg.1152 and peg.1153) or (peg.383 and peg.385) | -
rxn12850: Gly-Phe ABC transporters | H2O [cytosol] + ATP [cytosol] + Gly-Phe [extracellular] => ADP [cytosol] + Phosphate [cytosol] + Gly-Phe [cytosol] | several | 3.A.1.5.- | (peg.1753 and peg.1754) or peg.2100 or (peg.530 and peg.531 and peg.532 and peg.533 and peg.534) or (peg.603 and peg.604 and peg.605 and peg.606 and peg.607) | -
rxn06672: biotin-carboxyl-carrier-protein:carbon-dioxide ligase (ADP-forming) | ATP + H2CO3 + Holo-[carboxylase] <=> ADP + Phosphate + H+ + Carboxybiotin-carboxyl-carrier protein | cytosol | 6.3.4.14 | peg.1033 | -
rxn05236: Ribonucleotide reductase: UTP | UTP + trdrd => H2O + dUTP + trdox | cytosol | 1.17.4.2 | peg.1116 | -
rxn05506: Arsenate transporter | Arsenate [cytosol] => Arsenate [extracellular] | several | - | peg.1555 | -
rxn05159: Choline-ABC transport | H2O [cytosol] + ATP [cytosol] + Choline [extracellular] => ADP [cytosol] + Phosphate [cytosol] + H+ [cytosol] + Choline [cytosol] | several | - | peg.1171 | -
rxn10307: palmitoyl-lipoteichoic acid synthesis (n=24), linked, N-acetylglucosamine substituted | 24 UDP-N-acetylglucosamine + Palmitoyllipoteichoic acid (n=24), linked, unsubstituted <=> 24 UDP + Palmitoyllipoteichoic acid (n=24), linked, N-acetyl-D-glucosamine | cytosol | 2.7.8.- | peg.1513 | -
rxn10308: myristoyl-lipoteichoic acid synthesis (n=24), linked, N-acetylglucosamine substituted | 24 UDP-N-acetylglucosamine + Myristoyllipoteichoic acid (n=24), linked, unsubstituted <=> 24 UDP + Myristoyllipoteichoic acid (n=24), linked, N-acetyl-D-glucosamine | cytosol | 2.7.8.- | peg.1513 | -
rxn05249: FACOAL150(ISO) | ATP + CoA + H+ + fa3 => PPi + AMP + fa3coa | cytosol | 6.2.1.3 | peg.1037 | -
rxn05184: Choline ABC transport | H2O [cytosol] + ATP [cytosol] + Choline sulfate [extracellular] => ADP [cytosol] + Phosphate [cytosol] + H+ [cytosol] + Choline sulfate [cytosol] | several | - | peg.1171 | -
rxn05515: Cobalamin uptake in via ABC transport | H2O [cytosol] + ATP [cytosol] + Vitamin B12r [extracellular] => ADP [cytosol] + Phosphate [cytosol] + H+ [cytosol] + Vitamin B12r [cytosol] | several | 3.6.3.33 | (peg.1886 and peg.1888) or (peg.288 and peg.290) | -
rxn09296: hydrogen peroxide reductase (thioredoxin) | H2O2 + trdrd => 2 H2O + trdox | cytosol | 1.11.1.- | peg.1401 or peg.1439 or peg.2010 or peg.799 | -
rxn01360: (S)-Dihydroorotate:oxygen oxidoreductase | O2 + S-Dihydroorotate => H2O2 + Orotate | cytosol | 1.3.3.1 | peg.1539 or (peg.1772 and peg.1773) | -
rxn01486: trans,trans-Farnesyl-diphosphate:isopentenyl-diphosphate | Isopentenyldiphosphate + Farnesyldiphosphate => PPi + Geranylgeranyl diphosphate | cytosol | 2.5.1.29 | peg.1501 or (peg.653 and peg.654 and peg.655) | -
rxn05287: GGTT | Isopentenyldiphosphate + Geranylgeranyl diphosphate => PPi + pendp | cytosol | 2.5.1.81 | peg.1501 or (peg.653 and peg.654 and peg.655) | -
rxn03892: PPTT | Isopentenyldiphosphate + pendp => PPi + all-trans-Hexaprenyl diphosphate | cytosol | 2.5.1.33 | peg.1501 or (peg.653 and peg.654 and peg.655) | -
rxn03891: trans-hexaprenyltranstransferase | Isopentenyldiphosphate + all-trans-Hexaprenyl diphosphate => PPi + all-trans-Heptaprenyl diphosphate | cytosol | 2.5.1.30 | peg.1501 or (peg.653 and peg.654 and peg.655) | -
rxn12008 | Isopentenyldiphosphate + all-trans-Heptaprenyl diphosphate => PPi + Farnesylfarnesylgeraniol | cytosol | 2.5.1.- | peg.1501 | -
rxn08333: 1,4-dihydroxy-2-naphthoate octaprenyltransferase | H+ + 1-4-Dihydroxy-2-naphthoate + Farnesylfarnesylgeraniol => CO2 + PPi + 2-Demethylmenaquinol 8 | cytosol | 2.5.1.74 | peg.657 | -
rxn05545: Dipeptide transport via ABC system (ala-thr) | H2O [cytosol] + ATP [cytosol] + ala-L-Thr-L [extracellular] => ADP [cytosol] + Phosphate [cytosol] + H+ [cytosol] + ala-L-Thr-L [cytosol] | several | 3.A.1.5.- | (peg.1753 and peg.1754) or peg.2100 or (peg.530 and peg.531 and peg.532 and peg.533 and peg.534) or (peg.603 and peg.604 and peg.605 and peg.606 and peg.607) | -
rxn05429: 12-methyl-tridecanoyl-ACP:malonyl-[acyl-carrier-protein] C-acyltransferase (decarboxylating) | H+ + Malonyl-acyl-carrierprotein- + 12-methyl-tridecanoyl-ACP => CO2 + ACP + 14-methyl-3-oxo-pentadecanoyl-ACP | cytosol | 2.3.1.0 | peg.1683 and peg.1688 | -
rxn05430: 14-methyl-3-oxo-pentadecanoyl-ACP:NADP+ oxidoreductase | NADPH + H+ + 14-methyl-3-oxo-pentadecanoyl-ACP <=> NADP + 14-methyl-3-hydroxy-pentadecanoyl-ACP | cytosol | 1.1.1.0 | peg.1685 or peg.1766 | -
rxn05431: 14-methyl-3-hydroxy-pentadecanoyl-ACP hydro-lyase | 14-methyl-3-hydroxy-pentadecanoyl-ACP <=> H2O + 14-methyl-trans-pentadec-2-enoyl-ACP | cytosol | 4.2.1.0 | peg.111 | -
rxn01544: XMP:pyrophosphate phosphoribosyltransferase | PRPP + XAN => PPi + XMP | cytosol | 2.4.2.8 | peg.771 | -
rxn10369: Lysophospholipase L1 (2-acylglycerophosphoethanolamine, n-C18:0) (periplasm) | H2O + H+ + L-2-Lysophosphatidylethanolamine => Glycerophosphoethanolamine + ocdca_C18H35O2 | cytosol | 3.1.1.5 | peg.355 | -
rxn05206: Potassium uptake | K+ [extracellular] <=> K+ [cytosol] | several | 1.A.1.-.- | peg.2331 | -
rxn10052: adenylate kinase (Inorganic triphosphate) | AMP + H+ + Triphosphate <=> ADP + PPi | cytosol | 2.7.4.3 | peg.865 | -
rxn05183: D-Methionine-ABC transport | H2O [cytosol] + ATP [cytosol] + D-Methionine [extracellular] => ADP [cytosol] + Phosphate [cytosol] + H+ [cytosol] + D-Methionine [cytosol] | several | 7.4.2.j | peg.1731 and peg.1732 and peg.1733 | -
rxn05235: Ribonucleotide reductase: CTP | CTP + trdrd => H2O + dCTP + trdox | cytosol | 1.17.4.2 | peg.1116 | -
rxn01521: 5'-nucleotidase (dUMP) | H2O + dUMP => Phosphate + H+ + Deoxyuridine | cytosol | 3.1.3.5 | peg.1548 or peg.265 | -
rxn05541: Dipeptide transport via ABC system (ala-glu) | H2O [cytosol] + ATP [cytosol] + ala-L-glu-L [extracellular] => ADP [cytosol] + Phosphate [cytosol] + H+ [cytosol] + ala-L-glu-L [cytosol] | several | 3.A.1.5.- | (peg.1753 and peg.1754) or peg.2100 or (peg.530 and peg.531 and peg.532 and peg.533 and peg.534) or (peg.603 and peg.604 and peg.605 and peg.606 and peg.607) | -
rxn05547: Dipeptide transport via ABC system (gly-gln) | H2O [cytosol] + ATP [cytosol] + Gly-Gln [extracellular] => ADP [cytosol] + Phosphate [cytosol] + H+ [cytosol] + Gly-Gln [cytosol] | several | 3.6.3.23, 3.A.1.5.- | (peg.1753 and peg.1754) or peg.2100 or (peg.530 and peg.531 and peg.532 and peg.533 and peg.534) or (peg.603 and peg.604 and peg.605 and peg.606 and peg.607) | -
rxn05538: Dipeptide transport via ABC system (gly-pro-L) | H2O [cytosol] + ATP [cytosol] + gly-pro-L [extracellular] => ADP [cytosol] + Phosphate [cytosol] + H+ [cytosol] + gly-pro-L [cytosol] | several | 3.A.1.5.- | (peg.1753 and peg.1754) or peg.2100 or (peg.530 and peg.531 and peg.532 and peg.533 and peg.534) or (peg.603 and peg.604 and peg.605 and peg.606 and peg.607) | -
rxn12638: aminopeptidase | H2O + gly-pro-L => Glycine + H+ + L-Proline | cytosol | 3.4.11.2 | peg.1485 or peg.2124 or peg.866 | -
rxn05682: allantoin transport in via proton symport | H+ [extracellular] + (S)(+)-Allantoin_C4H6N4O3 [extracellular] <=> H+ [cytosol] + (S)(+)-Allantoin_C4H6N4O3 [cytosol] | several | - | peg.1917 | -
rxn05219: L-Methionine ABC transport | H2O [cytosol] + ATP [cytosol] + L-Methionine [extracellular] => ADP [cytosol] + Phosphate [cytosol] + L-Methionine [cytosol] + H+ [cytosol] | several | 3.6.3.22 | peg.1731 and peg.1732 and peg.1733 | -
rxn00707: ITP:cytidine 5'-phosphotransferase | ITP + Cytidine <=> CMP + IDP | cytosol | 2.7.1.48 | peg.1566 | -
rxn10312: isotetradecanoyl-lipoteichoic acid synthesis (n=24), linked, N-acetylglucosamine substituted | 24 UDP-N-acetylglucosamine + Isotetradecanoyllipoteichoic acid (n=24), linked, unsubstituted <=> 24 UDP + Isotetradecanoyllipoteichoic acid (n=24), linked, N-acetyl-D-glucosamine | cytosol | 2.7.8.- | peg.1513 | -
rxn01670: Nicotinamide ribonucleotide phosphohydrolase | H2O + Nicotinamide ribonucleotide => Phosphate + H+ + N-Ribosylnicotinamide | cytosol | 3.1.3.5 | peg.265 | -
rxn05546: Dipeptide transport via ABC system (gly-asn) | H2O [cytosol] + ATP [cytosol] + gly-asn-L [extracellular] => ADP [cytosol] + Phosphate [cytosol] + H+ [cytosol] + gly-asn-L [cytosol] | several | 3.A.1.5.- | (peg.1753 and peg.1754) or peg.2100 or (peg.530 and peg.531 and peg.532 and peg.533 and peg.534) or (peg.603 and peg.604 and peg.605 and peg.606 and peg.607) | -
rxn00001: Pyrophosphate phosphohydrolase | H2O + PPi => 2 Phosphate + 2 H+ | cytosol | 3.6.1.1 | peg.676 or peg.904 | -
rxn10313: isopentadecanoyl-lipoteichoic acid synthesis (n=24), linked, N-acetylglucosamine substituted | 24 UDP-N-acetylglucosamine + Isopentadecanoyllipoteichoic acid (n=24), linked, unsubstituted <=> 24 UDP + Isopentadecanoyllipoteichoic acid (n=24), linked, N-acetyl-D-glucosamine | cytosol | 2.7.8.- | peg.1513 | -
rxn05251: FACOAL170(anteiso) | ATP + CoA + H+ + fa12 => PPi + AMP + fa12coa | cytosol | 6.2.1.3 | peg.1037 | -
rxn05516: cadmium transport out via ABC system | H2O [cytosol] + ATP [cytosol] + Cd2+ [cytosol] => ADP [cytosol] + Phosphate [cytosol] + H+ [cytosol] + Cd2+ [extracellular] | several | 3.6.3.3, 3.6.3.46, 3.A.3.-.- | peg.754 | -
rxn05608: Maltotriose transport via ABC system | H2O [cytosol] + ATP [cytosol] + Amylotriose [extracellular] => ADP [cytosol] + Phosphate [cytosol] + H+ [cytosol] + Amylotriose [cytosol] | several | 3.6.3.18 | (peg.1151 and peg.1152 and peg.1153) or (peg.383 and peg.385) | -
rxn01256: Chorismate pyruvatemutase | Chorismate => Prephenate | cytosol | 5.4.99.5 | peg.1390 or peg.1818 | -
rxn00461: Phosphoenolpyruvate:UDP-N-acetyl-D-glucosamine | UDP-N-acetylglucosamine + Phosphoenolpyruvate <=> Phosphate + H+ + UDP-N-acetylglucosamine enolpyruvate | cytosol | 2.5.1.7 | peg.101 or peg.1956 or peg.2279 | -
rxn02285: UDP-N-acetylmuramate:NADP+ oxidoreductase | NADPH + H+ + UDP-N-acetylglucosamine enolpyruvate => NADP + UDP-MurNAc | cytosol | 1.1.1.158 | peg.1146 | -
rxn05527: cytosine transport in via proton symport | H+ [extracellular] + Cytosine [extracellular] <=> H+ [cytosol] + Cytosine [cytosol] | several | - | peg.1917 | -
rxn09953: Acetoin dehydrogenase | NAD + CoA + ACTN <=> NADH + Acetyl-CoA + H+ + Acetaldehyde | cytosol | 2.3.1.190 | (peg.1978 and peg.1980 and peg.1981 and peg.1986) or (peg.1986 and peg.729) | -
rxn01871: acetyl-CoA:enzyme N6-(dihydrolipoyl)lysine S-acetyltransferase | Acetyl-CoA + Dihydrolipoamide <=> CoA + S-Acetyldihydrolipoamide | cytosol | 2.3.1.12 | peg.1978 | -
rxn00245: (R,R)-Tartrate hydro-lyase | Tartrate => H2O + Oxaloacetate | cytosol | 4.2.1.32 | peg.1739 and peg.1740 | -
rxn01517: ATP:dTMP phosphotransferase | ATP + dUMP <=> ADP + dUDP | cytosol | 2.7.4.4 | peg.1621 | -
rxn05540: Dipeptide transport via ABC system (ala-gln) | H2O [cytosol] + ATP [cytosol] + Ala-Gln [extracellular] => ADP [cytosol] + Phosphate [cytosol] + H+ [cytosol] + Ala-Gln [cytosol] | several | 3.6.3.23, 3.A.1.5.- | (peg.1753 and peg.1754) or peg.2100 or (peg.530 and peg.531 and peg.532 and peg.533 and peg.534) or (peg.603 and peg.604 and peg.605 and peg.606 and peg.607) | -
rxn00851: D-AlanineD-Alanine ligase (ADP-forming) | ATP + 2 D-Alanine => ADP + Phosphate + H+ + Ala-Ala | cytosol | 6.3.2.4 | peg.1745 or peg.594 | -
rxn03164: UDP-N-acetylmuramoyl-L-alanyl-D-glutamyl-meso-2,6- | ATP + Ala-Ala + UDP-N-acetylmuramoyl-L-alanyl-D-gamma-glutamyl-meso-2-6-diaminopimelate => ADP + Phosphate + H+ + UDP-N-acetylmuramoyl-L-alanyl-D-glutamyl-6-carboxy-L-lysyl-D-alanyl- D-alanine | cytosol | 6.3.2.10 | peg.1961 | -
rxn08335: dihydoorotic acid dehydrogenase (quinone8) | S-Dihydroorotate + Ubiquinone-8 => Orotate + Ubiquinol-8 | cytosol | 1.3.3.1 | peg.1539 or (peg.1772 and peg.1773) | -
rxn05179: L-Isoleucine-ABC transport | H2O [cytosol] + ATP [cytosol] + L-Isoleucine [extracellular] => ADP [cytosol] + Phosphate [cytosol] + H+ [cytosol] + L-Isoleucine [cytosol] | several | 3.6.3.22 | peg.556 | -
rxn05417: 6-methyl-heptanoyl-ACP:malonyl-[acyl-carrier-protein] C-acyltransferase (decarboxylating) | H+ + Malonyl-acyl-carrierprotein- + 6-methyl-heptanoyl-ACP => CO2 + ACP + 8-methyl-3-oxo-nonanoyl-ACP | cytosol | 2.3.1.0 | peg.1683 and peg.1688 | -
rxn05418: 8-methyl-3-oxo-nonanoyl-ACP:NADP+ oxidoreductase | NADPH + H+ + 8-methyl-3-oxo-nonanoyl-ACP <=> NADP + 8-methyl-3-hydroxy-nonanoyl-ACP | cytosol | 1.1.1.0 | peg.1685 or peg.1766 | -
rxn05419: 8-methyl-3-hydroxy-nonanoyl-ACP hydro-lyase | 8-methyl-3-hydroxy-nonanoyl-ACP <=> H2O + 8-methyl-trans-non-2-enoyl-ACP | cytosol | 4.2.1.0 | peg.111 | -
rxn00062: ATP phosphohydrolase (protein-secreting) | H2O + ATP => ADP + Phosphate + H+ | cytosol | 3.6.1.3 | none (spontaneous) | -
rxn01208: 2-Oxo-4-methyl-3-carboxypentanoate decarboxylation | H+ + 2-isopropyl-3-oxosuccinate => CO2 + 4MOP | cytosol | - | none (spontaneous) | -
rxn07432 | TPP + H+ + 4MOP => CO2 + 3-Methyl-1-hydroxybutyl-TPP | cytosol | 1.2.4.4 | GAP FILLING | -
rxn07433 | Lipoamide + 3-Methyl-1-hydroxybutyl-TPP <=> TPP + S-(3-Methylbutanoyl)-dihydrolipoamide-E | cytosol | 1.2.4.4 | GAP FILLING | -
rxn06586: 3-methylbutanoyl-CoA:enzyme N6-(dihydrolipoyl)lysine | Dihydrolipoamide + Isovaleryl-CoA <=> CoA + S-(3-Methylbutanoyl)-dihydrolipoamide-E | cytosol | 2.3.1.168 | GAP FILLING | -
rxn04132 | H2O + 5-Hydroxyisourate => CO2 + (R)-Allantoin | cytosol | - | none (spontaneous) | -
rxn04133 | H2O + 5-Hydroxyisourate => CO2 + (S)(+)-Allantoin_C4H6N4O3 | cytosol | - | none (spontaneous) | -
rxn05319: H2Ot5 | H2O [cytosol] => H2O [extracellular] | several | - | none (spontaneous) | -
rxn05467: CO2 transport via diffusion | CO2 [extracellular] <=> CO2 [cytosol] | several | - | none (spontaneous) | -
rxn05468: O2 transport via diffusion | O2 [extracellular] <=> O2 [cytosol] | several | - | none (spontaneous) | -
rxn02374: L-glutamate 5-semialdehyde dehydratase (spontaneous) | L-Glutamate5-semialdehyde => H2O + H+ + 1-Pyrroline-5-carboxylate | cytosol | - | none (spontaneous) | -
rxn05116 | H+ + 2-Amino-3-oxo-4-phosphonooxybutyrate => CO2 + 3-Amino-2-oxopropyl phosphate | cytosol | - | none (spontaneous) | -
rxn03012 | L-2-Amino-6-oxopimelate => H2O + H+ + tetrahydrodipicolinate | cytosol | 3.5.99.- | none (spontaneous) | -
rxn05064: carbamate hydro-lyase | 2 H+ + Carbamate <=> CO2 + NH3 | cytosol | 4.2.1.104 | none (spontaneous) | -
rxn00574 | 2 H+ + Nitrate => H2O + Nitrite | cytosol | - | none (spontaneous) | -
rxn00568: ammonium-hydroxide:NADP+ oxidoreductase | 3 NADH + 5 H+ + Nitrite => 2 H2O + 3 NAD + NH3 | cytosol | 1.7.1.4 | peg.544 and peg.545 | -
rxn00569: ammonium-hydroxide:NAD(P)+ oxidoreductase | 3 NADPH + 5 H+ + Nitrite => 2 H2O + 3 NADP + NH3 | cytosol | 1.7.1.4 | peg.544 and peg.545 | -
rxn02666: L-2-amino-3-oxobutanoate decarboxylation (spontaneous) | H+ + L-2-Amino-acetoacetate => CO2 + Aminoacetone | cytosol | - | none (spontaneous) | -
rxn04457 | H+ + 5-Hydroxy-2-oxo-4-ureido-2,5-dihydro-1H-imidazole-5-carboxylate => CO2 + (R)-Allantoin | cytosol | - | none (spontaneous) | -
rxn04456 | H+ + 5-Hydroxy-2-oxo-4-ureido-2,5-dihydro-1H-imidazole-5-carboxylate => CO2 + (S)(+)-Allantoin_C4H6N4O3 | cytosol | 4.1.1.- | none (spontaneous) | -
rxn01664: 2-Aminoadipate 6-semialdehyde | 2-Aminoadipate 6-semialdehyde => H2O + H+ + delta1-Piperideine-6-L-carboxylate | cytosol | 1.4.1.18 | none (spontaneous) | -
rxn02916: 6-Amino-2-oxohexanoate cyclation | 2-Oxo-6-aminocaproate => H2O + H+ + delta1-Piperideine-2-carboxylate | cytosol | - | none (spontaneous) | -
rxn05667: Urea transport via facilitate diffusion | Urea [extracellular] <=> Urea [cytosol] | several | - | none (spontaneous) | -
rxn05651: sulfate transport in via proton symport | Sulfate [extracellular] + H+ [extracellular] <=> Sulfate [cytosol] + H+ [cytosol] | several | 2.A.53.-.- | UNIVERSAL | -
rxn10473: chlorideion transport out via diffusion | Cl- [extracellular] <=> Cl- [cytosol] | several | - | UNIVERSAL | -
rxn10571: magnesium transport via ABC system | H2O [cytosol] + ATP [cytosol] + Mg [extracellular] => ADP [cytosol] + Phosphate [cytosol] + H+ [cytosol] + Mg [cytosol] | several | 3.6.3.2, 7.2.2.m | UNIVERSAL | -
rxn05195: Fe3+-ABC transport | H2O [cytosol] + ATP [cytosol] + fe3 [extracellular] => ADP [cytosol] + Phosphate [cytosol] + H+ [cytosol] + fe3 [cytosol] | several | 3.6.3.30, 7.2.2.e | UNIVERSAL | -
rxn10282: stearoyl-UDP-glucosyltransferase (monoglucosyl) | UDP-glucose + 1,2-Diacyl-sn-glycerol dioctadecanoyl <=> UDP + Monoglucosyl-1,2 distearoylglycerol | cytosol | - | INITIAL GAP FILLING | -
rxn10273: stearoyl-UDP-glucosyltransferase (diglucosyl) | UDP-glucose + Monoglucosyl-1,2 distearoylglycerol <=> UDP + Diglucosyl-1,2 distearoylglycerol | cytosol | - | INITIAL GAP FILLING | -
rxn10283: isoheptadecanoyl-UDP-glucosyltransferase (monoglucosyl) | UDP-glucose + 1,2-Diisoheptadecanoyl-sn-glycerol <=> UDP + Monoglucosyl-1,2 diisoheptadecanoylglycerol | cytosol | - | INITIAL GAP FILLING | -
rxn10274: isoheptadecanoyl-UDP-glucosyltransferase (diglucosyl) | UDP-glucose + Monoglucosyl-1,2 diisoheptadecanoylglycerol <=> UDP + Diglucosyl-1,2 diisoheptadecanoylglycerol | cytosol | - | INITIAL GAP FILLING | -
rxn10284: anteisoheptadecanoyl-UDP-glucosyltransferase (monoglucosyl) | UDP-glucose + 1,2-Dianteisoheptadecanoyl-sn-glycerol <=> UDP + Monoglucosyl-1,2 dianteisoheptadecanoylglycerol | cytosol | - | INITIAL GAP FILLING | -
rxn10275: anteisoheptadecanoyl-UDP-glucosyltransferase (diglucosyl) | UDP-glucose + Monoglucosyl-1,2 dianteisoheptadecanoylglycerol <=> UDP + Diglucosyl-1,2 dianteisoheptadecanoylglycerol | cytosol | - | INITIAL GAP FILLING | -
rxn00297: UDP-N-acetyl-D-glucosamine 2-epimerase | UDP-N-acetylglucosamine <=> UDP-N-acetyl-D-mannosamine | cytosol | 5.1.3.14 | GAP FILLING | -
rxn01520: 5,10-Methylenetetrahydrofolate:dUMP C-methyltransferase | 5-10-Methylenetetrahydrofolate + dUMP => dTMP + Dihydrofolate | cytosol | 2.1.1.45 | GAP FILLING | -
rxn02269: (S)-3-methyl-2-oxopentanoate:NAD+ 2-oxidoreductase | NAD + CoA + 3MOP <=> NADH + CO2 + 2-Methylbutyryl-CoA | cytosol | 1.2.1.25 | GAP FILLING | -
rxn03167: 2-Amino-4-hydroxy-6-(erythro-1,2,3-trihydroxypropyl) | 3 H2O + 7,8-Dihydroneopterin 3'-triphosphate => 3 Phosphate + 3 H+ + Dihydroneopterin | cytosol | 3.1.3.1 | GAP FILLING | -
rxn02504: 2-Amino-4-hydroxy-6-(D-erythro-1,2,3-trihydroxypropyl)-7,8- | Dihydroneopterin <=> Glycolaldehyde + 6-hydroxymethyl dihydropterin | cytosol | 4.1.2.25 | GAP FILLING | -
rxn00979: glycolaldehyde:NAD+ oxidoreductase | H2O + NAD + Glycolaldehyde <=> NADH + 2 H+ + Glycolate | cytosol | 1.2.1.21 | GAP FILLING | -
rxn05039: pyrimidine phosphatase | H2O + 5-Amino-6--5-phosphoribitylaminouracil => Phosphate + H+ + 4--1-D-Ribitylamino-5-aminouracil | cytosol | 3.1.3.- | GAP FILLING | -
rxn05166: Cobalt-ABC transport | H2O [cytosol] + ATP [cytosol] + Co2+ [extracellular] => ADP [cytosol] + Phosphate [cytosol] + H+ [cytosol] + Co2+ [cytosol] | several | - | GAP FILLING | -
rxn05175: Spermidine-ABC transport | H2O [cytosol] + ATP [cytosol] + Spermidine [extracellular] => ADP [cytosol] + Phosphate [cytosol] + H+ [cytosol] + Spermidine [cytosol] | several | 3.6.3.31 | GAP FILLING | -